A KEGG organism pathway
Organism: Actinoalloteichus sp. AHMU CJ021 (Prokaryotes > Bacteria > Actinomycetota > Actinoalloteichus)
Genes are placed on KEGG's reference pathway by orthology. The organism may not use every step.
Only part of this genome's gene assignments is listed here.

[Reactions]
  dTDP-glucose => dTDP-4-oxo-6-deoxy-D-glucose. dTDP-glucose <=> dTDP-4-oxo-6-deoxy-D-glucose + H2O (R06513, EC 4.2.1.46). Catalysed by dTDP-glucose 4,6-dehydratase: rfbB (C1701_14580).
  3-(4-Hydroxyphenyl)pyruvate => (S)-4-Hydroxymandelate. 3-(4-Hydroxyphenyl)pyruvate + Oxygen <=> (S)-4-Hydroxymandelate + CO2 (R06632, EC 1.13.11.46). Catalysed by 4-hydroxymandelate synthase: hppD (C1701_23410).

The pathway described above: Biosynthesis of vancomycin group antibiotics - Actinoalloteichus sp. AHMU CJ021
KEGG pathway acta01055
Class: Metabolism > Metabolism of terpenoids and polyketides
